Model Exported from COBRA Toolbox (emilpaulitz/PCM): Glyoxylate and dicarboxylate metabolism
Organism: an organism or community that the file does not name
12 reactions and 5 genes.

reaction | equation | compartment | EC | gene rule | PMID
R00009: hydrogen-peroxide:hydrogen-peroxide oxidoreductase | 2 Hydrogen peroxide + 0.446876 prot_standard => 2 H2O, water + O2, oxygen | chloroplast | 1.11.1.21, 1.11.1.6 | - | -
R00351: acetyl-CoA:oxaloacetate C-acetyltransferase (thioester-hydrolysing) | H2O, water + [FA0705] CoA 2:0 [Acetyl coenzyme A] + Oxaloacetate + 0.446876 prot_standard => H+, proton + Citrate + CoA | chloroplast | 2.3.3.1, 2.3.3.3, 2.3.3.5, 2.3.3.16 | - | -
R00021_EXP_1: L-glutamate:ferredoxin oxidoreductase (transaminating) | alpha-Ketoglutarate, 2-Oxoglutarate + Glutamine + 2 H+, proton + 2 Reduced ferredoxin + 0.30047 prot_G00505 => 2 Glutamate + 2 Oxidized ferredoxin | chloroplast | 1.4.7.1 | ATKyr_1_2G41660 | -
R00021_EXP_2: L-glutamate:ferredoxin oxidoreductase (transaminating) | alpha-Ketoglutarate, 2-Oxoglutarate + Glutamine + 2 H+, proton + 2 Reduced ferredoxin + 0.298901 prot_G01344 => 2 Glutamate + 2 Oxidized ferredoxin | chloroplast | 1.4.7.1 | ATKyr_1_5G12970 | -
R00021_EXP_3: L-glutamate:ferredoxin oxidoreductase (transaminating) | alpha-Ketoglutarate, 2-Oxoglutarate + Glutamine + 2 H+, proton + 2 Reduced ferredoxin + 0.409623 prot_G01364 => 2 Glutamate + 2 Oxidized ferredoxin | chloroplast | 1.4.7.1 | ATKyr_1_5G52350 | -
R01325: citrate hydro-lyase (cis-aconitate-forming) | Citrate + 4.73255 prot_G00529 => H2O, water + cis-Aconitate | chloroplast | 4.2.1.3 | ATKyr_1_2G15110 | -
R00944: 10-formyltetrahydrofolate amidohydrolase | H2O, water + 10-Formyltetrahydrofolate + 0.446876 prot_standard => Formate + H+, proton + 5,6,7,8-Tetrahydrofolate | chloroplast | 3.5.1.10 | - | -
R01325_REV: citrate hydro-lyase (cis-aconitate-forming) (reversible) | H2O, water + cis-Aconitate + 4.82356 prot_G00529 => Citrate | chloroplast | 4.2.1.3 | ATKyr_1_2G15110 | -
R01900_REV: isocitrate hydro-lyase (cis-aconitate-forming) (reversible) | H2O, water + cis-Aconitate + 4.82356 prot_G00529 => Isocitrate | chloroplast | 4.2.1.3 | ATKyr_1_2G15110 | -
R01900: isocitrate hydro-lyase (cis-aconitate-forming) | Isocitrate + 22.8023 prot_G00529 => H2O, water + cis-Aconitate | chloroplast | 4.2.1.3 | ATKyr_1_2G15110 | -
R01388: D-glycerate:NAD+ 2-oxidoreductase | NADH + Hydroxypyruvate + 0.446876 prot_standard => Glycerate + NAD+ | chloroplast | 1.1.1.26, 1.1.1.29, 1.1.1.81 | - | -
R01392: D-glycerate:NADP+ 2-oxidoreductase | NADPH + Hydroxypyruvate + 0.161457 prot_F4I907 => NADP+ + Glycerate | chloroplast | 1.1.1.79, 1.1.1.81 | At1g17650 | -

Genes: ATKyr_1_2G41660, ATKyr_1_5G12970, ATKyr_1_5G52350, ATKyr_1_2G15110, At1g17650